SRR9222088.asm1 (Gibbons-Lab/2021_microbiome_course_data): Other Amino Acid Metabolism
Organism: an organism or community that the file does not name
3 reactions and 5 genes.
The model file names no subsystems; reactions are grouped by the subsystem or pathway that their identifiers have in BiGG, VMH, KEGG or MetaCyc, so a group may be only a fragment of its pathway.

- Acetamide + H2O -> Acetate + Ammonium in the cytosol. Amidase (EC 3.5.1.4), encoded by k141_0_55 or k141_102_6.
- Choline + NAD+ -> Betaine aldehyde + H+ + NADH in the cytosol. Choline dehydrogenase (EC 1.1.1.1), encoded by k141_121_3 or k141_323_39.
- L-Alanine + Reduced glutathione -> Cys Gly + 5 L Glutamyl L alanine in the cytosol. G glutamyltransferase (EC 2.3.2.2), encoded by k141_229_4.